AGORA2 Staphylococcus epidermidis W23144: Purine catabolism
Organism: Staphylococcus epidermidis W23144
12 reactions and 14 genes.

- 5-amino-1-(5-phospho-D-ribosyl)imidazole-4-carboxylate + H+ -> 5-amino-1-(5-phospho-D-ribosyl)imidazole + CO2 in the cytosol. 5aizc decarboxylase (EC 4.1.1.21), encoded by (HMPREF0791_RS09700 and HMPREF0791_RS09695) or HMPREF0791_RS09695 or HMPREF0791_RS09700.
- 5-Hydroxyisourate + H2O <-> 5-Hydroxy-2-oxo-4-ureido-2,5-dihydro-1H-imidazole-5-carboxylate + H+ in the cytosol. 5-Hydroxyisourate amidohydrolase, encoded by WP_002446243.1 or HMPREF0791_RS09130.
- Adenosine + H2O -> Adenine + D-ribose in the cytosol. adenosine hydrolase (EC 3.2.2.8), encoded by HMPREF0791_RS09735.
- 2-deoxyadenosine + phosphate <-> 2-Deoxy-D-ribose 1-phosphate + Adenine in the cytosol. Purine-Nucleoside Phosphorylase (Deoxyadenosine) (EC 2.4.2.1), encoded by HMPREF0791_RS00810 or WP_002447810.1.
- Deoxyguanosine + phosphate <-> 2-Deoxy-D-ribose 1-phosphate + Guanine in the cytosol. Purine-Nucleoside Phosphorylase (Deoxyguanosine) (EC 2.4.2.1, 2.4.2.4), encoded by HMPREF0791_RS00810 or WP_002447810.1.
- Deoxyinosine + phosphate <-> 2-Deoxy-D-ribose 1-phosphate + Hypoxanthine in the cytosol. Purine-Nucleoside Phosphorylase (Deoxyinosine) (EC 2.4.2.1, 2.4.2.4), encoded by HMPREF0791_RS00810 or WP_002447810.1.
- Inosine + phosphate <-> Hypoxanthine + alpha-D-Ribose 1-phosphate in the cytosol. Purine-Nucleoside Phosphorylase (Inosine) (EC 2.4.2.1, 2.4.2.15), encoded by HMPREF0791_RS00810 or WP_002447810.1.
- Nebularine + phosphate <-> Purine + alpha-D-Ribose 1-phosphate in the cytosol. Purine nucleoside:orthophosphate ribosyltransferase, encoded by WP_002447810.1.
- Guanosine + phosphate <-> Guanine + alpha-D-Ribose 1-phosphate in the cytosol. Purine-Nucleoside Phosphorylase (Guanosine) (EC 2.4.2.1, 2.4.2.15), encoded by HMPREF0791_RS00810 or WP_002447810.1.
- phosphate + Urate-3-ribonucleoside <-> alpha-D-Ribose 1-phosphate + Urate in the cytosol. Urate-3-ribonucleoside:orthophosphate D-ribosyltransferase, encoded by HMPREF0791_RS00820 or WP_002447809.1.
- allantoate + H2O <-> (-)-Ureidoglycolate + Urea in the cytosol. Allantoate amidinohydrolase (EC 3.5.3.4), encoded by WP_002447251.1.
- Diphosphate + Xanthosine 5-phosphate <-> 5-Phospho-alpha-D-ribose 1-diphosphate + Xanthine in the cytosol. Xanthine phosphoribosyltransferase, reversible (EC 2.4.2.22, 2.4.2.8), encoded by (hpt [WP_001832216.1] or HMPREF0791_RS00255) or (WP_002447704.1 or HMPREF0791_RS01390).

Genes: HMPREF0791_RS09700, HMPREF0791_RS09695, WP_002446243.1, HMPREF0791_RS09130, HMPREF0791_RS09735, WP_002447251.1, WP_002447810.1, HMPREF0791_RS00810, HMPREF0791_RS00820, WP_002447809.1, hpt, HMPREF0791_RS00255, WP_002447704.1, HMPREF0791_RS01390